Path2Models BMID000000141353: Alanine, aspartate and glutamate metabolism
Organism: Saccharomyces cerevisiae (strain ATCC 204508 / S288c)
30 reactions and 60 genes.
The model assigns no subsystems; reactions are grouped by the KEGG pathway of their KEGG reaction, so a group may be only a fragment of its pathway. Arrows are two-way because the pipeline did not curate directions.

- H2O + L-glutamine zwitterion + 5-phosphoribosyl diphosphate <=> diphosphate(3-) + 5-phosphonato-D-ribosylaminium(1-) + L-glutamate in the intracellular. 5-phosphoribosylamine:diphosphate phospho-alpha-D-ribosyltransferase (glutamate-amidating) (EC 2.4.2.14), encoded by ADE4 or MetaCyc_YMR300C_MONOMER.
- H2O + 2 ATP + L-glutamine zwitterion + bicarbonate <=> 2 H(+) + carbamoyl phosphate(2-) + 2 ADP + L-glutamate + phosphate in the intracellular. hydrogen-carbonate:L-glutamine amido-ligase (ADP-forming, carbamate-phosphorylating) (EC 6.3.5.5), encoded by URA2 or CPA2 or CPA1 or MetaCyc_YOR303W_MONOMER or MetaCyc_YJR109C_MONOMER or MetaCyc_YJL130C_MONOMER.
- H(+) + N-carbamoyl-L-aspartate(2-) + phosphate <=> carbamoyl phosphate(2-) + L-aspartate(1-) in the intracellular. carbamoyl-phosphate:L-aspartate carbamoyltransferase (EC 2.1.3.2), encoded by URA2.
- H(+) + IMP(2-) + L-aspartate(1-) + GTP <=> 2 H(+) + GDP(2-) + N(6)-(1,2-dicarboxylatoethyl)-AMP(4-) + phosphate in the intracellular. IMP:L-aspartate ligase (GDP-forming) (EC 6.3.4.4), encoded by ADE12 or MetaCyc_YNL220W_MONOMER.
- AMP + fumarate(2-) <=> N(6)-(1,2-dicarboxylatoethyl)-AMP(4-) in the intracellular. N6-(1,2-dicarboxyethyl)AMP AMP-lyase (fumarate-forming) (EC 4.3.2.2), encoded by ADE13 or MetaCyc_YLR359W_MONOMER.
- H2O + ATP + L-glutamine zwitterion + L-aspartate(1-) <=> H(+) + diphosphate(3-) + AMP + L-asparagine zwitterion + L-glutamate in the intracellular. L-aspartate:L-glutamine amido-ligase (AMP-forming) (EC 6.3.5.4), encoded by ASN2 or ASN1 or ASP1 or ASP3-1 or ASP3-2 or ASP3-3 or ASP3-4 or MetaCyc_YPR145W_MONOMER or MetaCyc_YGR124W_MONOMER.
- NH4(+) + L-aspartate(1-) <=> L-asparagine zwitterion + H2O in the intracellular. L-Asparagine amidohydrolase (EC 3.5.1.1, 3.5.1.38, 3.5.5.4), encoded by ASP1 or ASP3-1 or ASP3-2 or ASP3-3 or ASP3-4 or ASN2 or ASN1 or MetaCyc_YLR160C_MONOMER or MetaCyc_YLR158C_MONOMER or MetaCyc_YLR157C_MONOMER or MetaCyc_YLR155C_MONOMER or MetaCyc_YDR321W_MONOMER.
- H(+) + diphosphate(3-) + AMP + L-asparagine zwitterion <=> NH4(+) + ATP + L-aspartate(1-) in the intracellular. L-aspartate:ammonia ligase (AMP-forming) (EC 6.3.1.1, 6.3.5.4), encoded by ASP1 or ASN2 or ASP3-1 or ASP3-2 or ASP3-3 or ASP3-4 or ASN1.
- oxaloacetate + L-glutamate <=> 2-oxoglutarate + L-aspartate(1-) in the intracellular. L-Aspartate:2-oxoglutarate aminotransferase (EC 2.6.1.1), encoded by AAT1 or AAT2 or MetaCyc_YLR027C_MONOMER or MetaCyc_YKL106W_MONOMER.
- pyruvate + L-glutamate <=> 2-oxoglutarate + L-alanine zwitterion in the intracellular. L-Alanine:2-oxoglutarate aminotransferase (EC 2.6.1.2), encoded by ALT2 or ALT1 or AGX1 or MetaCyc_YDR111C_MONOMER or MetaCyc_YLR089C_MONOMER.
- H(+) + 2-oxoglutarate + L-glutamine zwitterion + NADPH <=> NADP(+) + 2 L-glutamate in the intracellular. L-Glutamate:NADP+ oxidoreductase (transaminating) (EC 1.4.1.13), encoded by GLT1 or GDH3 or GDH2 or GDH1.
- H(+) + NADH(2-) + 2-oxoglutarate + L-glutamine zwitterion <=> NAD(+) + 2 L-glutamate in the intracellular. L-glutamate:NAD+ oxidoreductase (transaminating) (EC 1.4.1.14), encoded by GLT1 or GDH3 or GDH2 or GDH1 or MetaCyc_YDL171C_MONOMER.
- H2O + NAD(+) + L-glutamate <=> H(+) + NADH(2-) + NH4(+) + 2-oxoglutarate in the intracellular. L-glutamate:NAD+ oxidoreductase (deaminating) (EC 1.4.1.2, 1.4.1.3, 1.4.1.4), encoded by GDH2 or GDH3 or GDH1 or GLT1 or MetaCyc_YDL215C_MONOMER.
- H2O + NADP(+) + L-glutamate <=> H(+) + NH4(+) + 2-oxoglutarate + NADPH in the intracellular. L-Glutamate:NADP+ oxidoreductase (deaminating) (EC 1.4.1.13, 1.4.1.2, 1.4.1.3, 1.4.1.4), encoded by GDH3 or GDH1 or GLT1 or GDH2 or MetaCyc_YOR375C_MONOMER or MetaCyc_YAL062W_MONOMER.
- 4-oxobutanoate + L-glutamate <=> 4-aminobutanoate + 2-oxoglutarate in the intracellular. 4-aminobutanoate:2-oxoglutarate aminotransferase (EC 2.6.1.19), encoded by UGA1 or MetaCyc_YGR019W_MONOMER.
- H(+) + L-glutamate <=> CO(2) + 4-aminobutanoate in the intracellular. L-glutamate 1-carboxy-lyase (4-aminobutanoate-forming) (EC 4.1.1.15, 4.1.1.19), encoded by GAD1 or MetaCyc_YMR250W_MONOMER.
- 4-oxobutanoate + L-alanine zwitterion <=> 4-aminobutanoate + pyruvate in the intracellular. 4-aminobutyrate transaminase (pyruvate dependent) (EC 2.6.1.-, 2.6.1.96), encoded by UGA1.
- pyruvate + glycine <=> L-alanine zwitterion + glyoxylate in the intracellular. L-Alanine:glyoxylate aminotransferase (EC 2.6.1.44), encoded by AGX1 or ALT2 or ALT1 or MetaCyc_MONOMER3O_372.
- H2O + L-alanine zwitterion + NAD(+) <=> H(+) + NADH(2-) + NH4(+) + pyruvate in the intracellular. L-Alanine:NAD+ oxidoreductase (deaminating) (EC 1.4.1.1), encoded by ALT2 or AGX1 or ALT1.
- 2 H(+) + NADH(2-) + succinate(2-) <=> 4-oxobutanoate + H2O + NAD(+) in the intracellular. Succinate-semialdehyde:NAD+ oxidoreductase (EC 1.2.1.16, 1.2.1.24), encoded by UGA2.
- 2 H2O + (S)-1-pyrroline-5-carboxylate + NAD(+) <=> H(+) + NADH(2-) + L-glutamate in the intracellular. (S)-1-pyrroline-5-carboxylate:NAD+ oxidoreductase (EC 1.5.1.-, 1.5.1.12), encoded by PUT2 or MetaCyc_YHR037W_MONOMER.
- H(+) + L-glutamine zwitterion + ADP + phosphate <=> NH4(+) + ATP + L-glutamate in the intracellular. L-Glutamate:ammonia ligase (ADP-forming) (EC 6.3.1.2), encoded by GLN1 or MetaCyc_YPR035W_MONOMER.
- 2 H2O + (S)-1-pyrroline-5-carboxylate + NADP(+) <=> H(+) + NADPH + L-glutamate in the intracellular. (S)-1-pyrroline-5-carboxylate:NADP+ oxidoreductase (EC 1.5.1.12), encoded by PUT2 or MetaCyc_YHR037W_MONOMER.
- L-glutamine zwitterion + beta-D-fructofuranose 6-phosphate(2-) <=> 2-ammonio-2-deoxy-D-glucopyranose 6-phosphate(1-) + L-glutamate in the intracellular. L-glutamine:D-fructose-6-phosphate isomerase (deaminating) (EC 2.6.1.16), encoded by GFA1 or MetaCyc_YKL104C_MONOMER.
- H2O + L-glutamine zwitterion <=> NH4(+) + L-glutamate in the intracellular. L-Glutamine amidohydrolase (EC 1.4.1.13, 1.4.7.1, 3.5.1.2, 3.5.1.38, 4.3.3.6, 6.3.5.4, 6.3.5.5), encoded by GLN1.
- 3 H(+) + carbamoyl phosphate(2-) + 2 ADP + phosphate <=> CO(2) + NH4(+) + H2O + 2 ATP in the intracellular. Carbon-dioxide:ammonia ligase (ADP-forming,carbamate-phosphorylating) (EC 6.3.4.16), encoded by MetaCyc_YJR109C_MONOMER or MetaCyc_YOR303W_MONOMER.
- 2 H(+) + succinate(2-) + NADPH <=> 4-oxobutanoate + H2O + NADP(+) in the intracellular. Succinate-semialdehyde:NADP+ oxidoreductase (EC 1.2.1.16, 1.2.1.79), encoded by UGA2 or MetaCyc_YBR006W_MONOMER.
- pyruvate + L-aspartate(1-) <=> L-alanine zwitterion + oxaloacetate in the intracellular. L-alanine:oxaloacetate aminotransferase (EC 2.6.1.12), encoded by ALT2 or AGX1 or ALT1.
- H(+) + diphosphate(3-) + AMP + (N(omega)-L-arginino)succinate(1-) <=> L-citrulline zwitterion + ATP + L-aspartate(1-) in the intracellular. L-Citrulline:L-aspartate ligase (AMP-forming) (EC 6.3.4.5), encoded by ARG1 or MetaCyc_YOL058W_MONOMER.
- L-argininium(1+) + fumarate(2-) <=> (N(omega)-L-arginino)succinate(1-) in the intracellular. 2-(Nomega-L-arginino)succinate arginine-lyase (fumarate-forming) (EC 4.3.2.1), encoded by ARG4 or MetaCyc_YHR018C_MONOMER.